One subsystem of AGORA2 Salmonella enterica subsp enterica serovar Montevideo str 414877, a genome-scale metabolic model of Salmonella enterica subsp enterica serovar Montevideo str 414877, version 2.01: 5 reactions and 5 genes.

- D-arabino-6-Phospho-hex-3-ulose <=> D-Fructose 6-phosphate in the cytosol. 6-phospho-3-hexuloisomerase (EC 5.3.1.27), encoded by SEEM877_RS25330 or WP_001149561.1.
- alpha,beta-Dihydroxyethyl-ThDP + formaldehyde <=> glycerone + H+ + Thiamine diphosphate in the cytosol. alpha,beta-Dihydroxyethyl-TPP:formaldehyde glycolaldehydetransferase, encoded by WP_000006768.1.
- formaldehyde + D-xylulose 5-phosphate(2-) <=> glycerone + Glyceraldehyde 3-phosphate in the cytosol. D-Xylulose-5-phosphate:formaldehyde glycolaldehydetransferase, encoded by WP_000006768.1.
- hydroxymethylglutathione + NAD+ <=> S-formylglutathionate(1-) + H+ + NADH in the cytosol. formaldehyde dehydrogenase (EC 1.1.1, 1.1.1.284), encoded by SEEM877_RS38490.
- S-(hydroxymethyl)glutathione(1-) + NADP+ <=> S-formylglutathionate(1-) + H+ + NADPH in the cytosol. S-(hydroxymethyl)glutathione:NADP+ oxidoreductase (EC 1.1.1.284), encoded by WP_000646115.1 or SEEM877_RS38490.

Subsystem: Methane metabolism